reactive oxygen species degradation in an organism or community that the file does not name
Subsystem of output_pathwaytools_sf301 (PaulineGHG/aucomana), a genome-scale metabolic model of an organism or community that the file does not name. It holds 3 reactions and 4 genes.

reaction | equation | compartment | EC | gene rule | PMID
catalase; hydroperoxidase HPII(III) | 2 hydrogen peroxide => 2 H2O + dioxygen | cytosol | - | SF1496 | -
Fenton reaction | hydrogen peroxide + Fe2+ => hydroxyl radical + OH- + Fe3+ | cytosol | - | - | -
superoxide dismutase precursor (Cu-Zn) | 2 superoxide + 2 H+ => hydrogen peroxide + dioxygen | cytosol | - | (SF3985) or (SF1684) or (SF1673) | -